A KEGG organism pathway
Organism: Herbaspirillum seropedicae SmR1 (Prokaryotes > Bacteria > Betaproteobacteria > Herbaspirillum)
The steps and any description are KEGG's general ones. This genome's genes are matched to them by orthology.

[Reaction sequence 1]
(1) ADP => dADP. dADP + Thioredoxin disulfide + H2O <=> Thioredoxin + ADP (R02017, EC 1.17.4.1). Catalysed by ribonucleoside-diphosphate reductase alpha chain: nrdA (Hsero_0380); ribonucleoside-diphosphate reductase beta chain: nrdB (Hsero_0381).
(2) dADP <=> dATP. ATP + dADP <=> ADP + dATP (R01137, EC 2.7.4.6). Catalysed by nucleoside-diphosphate kinase: ndk (Hsero_2956).
(3) New starting compound: GDP => dGDP. dGDP + Thioredoxin disulfide + H2O <=> GDP + Thioredoxin (R02019, EC 1.17.4.1). Catalysed by ribonucleoside-diphosphate reductase alpha chain: nrdA; ribonucleoside-diphosphate reductase beta chain: nrdB.
(4) dGDP <=> dGTP. ATP + dGDP <=> ADP + dGTP (R01857, EC 2.7.4.6). Catalysed by nucleoside-diphosphate kinase: ndk.
(5) New starting compound: CDP => dCDP. dCDP + Thioredoxin disulfide + H2O <=> Thioredoxin + CDP (R02024, EC 1.17.4.1). Catalysed by ribonucleoside-diphosphate reductase alpha chain: nrdA; ribonucleoside-diphosphate reductase beta chain: nrdB.
(6) dCDP <=> dCTP. ATP + dCDP <=> ADP + dCTP (R02326, EC 2.7.4.6). Catalysed by nucleoside-diphosphate kinase: ndk.
(7) New starting compound: UDP <=> dUDP. dUDP + Thioredoxin disulfide + H2O <=> Thioredoxin + UDP (R02018, EC 1.17.4.1). Catalysed by ribonucleoside-diphosphate reductase alpha chain: nrdA; ribonucleoside-diphosphate reductase beta chain: nrdB.
(8) dUDP <=> dUTP. ATP + dUDP <=> ADP + dUTP (R02331, EC 2.7.4.6). Catalysed by nucleoside-diphosphate kinase: ndk.

[Reaction sequence 2]
(1) UDP <=> dUDP. Reaction R02018 (nrdA, nrdB), as in step 7 of reaction sequence 1.
(2) dUDP <=> dUTP. Reaction R02331 (ndk), as in step 8 of reaction sequence 1.
(3) dUTP => dUMP. dUTP + H2O <=> dUMP + Diphosphate (R02100, EC 3.6.1.23). Catalysed by dUTP diphosphatase: dut (Hsero_1401).
(4) dUMP => dTMP. dUMP + 5,10-Methylenetetrahydrofolate <=> Dihydrofolate + dTMP (R02101, EC 2.1.1.45). Catalysed by thymidylate synthase: thyA (Hsero_3444).
(5) dTMP => dTDP. ATP + dTMP <=> ADP + dTDP (R02094, EC 2.7.4.9). Catalysed by dTMP kinase: tmk (Hsero_2601).
(6) dTDP <=> dTTP. ATP + dTDP <=> ADP + dTTP (R02093, EC 2.7.4.6). Catalysed by nucleoside-diphosphate kinase: ndk.

[Reaction sequence 3]
(1) IMP => Xanthosine 5'-phosphate. IMP + NAD+ + H2O <=> Xanthosine 5'-phosphate + NADH + H+ (R01130, EC 1.1.1.205). Catalysed by IMP dehydrogenase: guaB (Hsero_2205).
(2) Xanthosine 5'-phosphate => GMP. ATP + Xanthosine 5'-phosphate + Ammonia <=> AMP + Diphosphate + GMP (R01230, EC 6.3.5.2). Catalysed by GMP synthase (glutamine-hydrolysing): Hsero_0044, Hsero_0509, guaA (Hsero_2206), Hsero_2235. Alternatively: ATP + Xanthosine 5'-phosphate + L-Glutamine + H2O <=> AMP + Diphosphate + GMP + L-Glutamate (R01231, EC 6.3.5.2). Catalysed by GMP synthase (glutamine-hydrolysing): Hsero_0044, Hsero_0509, guaA, Hsero_2235.
(3) GMP <=> GDP. ATP + GMP <=> ADP + GDP (R00332, EC 2.7.4.8). Catalysed by guanylate kinase: gmk (Hsero_2130).
(4) GDP <=> GTP. ATP + GDP <=> ADP + GTP (R00330, EC 2.7.4.6). Catalysed by nucleoside-diphosphate kinase: ndk.

[Reaction sequence 4]
(1) UMP <=> UDP. ATP + UMP <=> ADP + UDP (R00158, EC 2.7.4.22). Catalysed by uridylate kinase: pyrH (Hsero_2180).
(2) UDP <=> UTP. ATP + UDP <=> ADP + UTP (R00156, EC 2.7.4.6). Catalysed by nucleoside-diphosphate kinase: ndk.
(3) UTP => CTP. ATP + UTP + Ammonia <=> ADP + Orthophosphate + CTP (R00571, EC 6.3.4.2). Catalysed by CTP synthase: pyrG (Hsero_2772). Alternatively: ATP + UTP + L-Glutamine + H2O <=> ADP + Orthophosphate + CTP + L-Glutamate (R00573, EC 6.3.4.2). Catalysed by CTP synthase: pyrG.
(4) CTP <=> CDP. ATP + CDP <=> ADP + CTP (R00570, EC 2.7.4.6). Catalysed by nucleoside-diphosphate kinase: ndk.

[Reaction sequence 5 (genes listed for only part of it)]
(1) AMP => IMP. Reaction R00181. No gene is listed for this step.
(2) IMP => Inosine. IMP + H2O <=> Inosine + Orthophosphate (R01126, EC 3.1.3.5). Catalysed by 5'-nucleotidase: Hsero_4237; 5'/3'-nucleotidase: surE (Hsero_2962).
(3) From the substrate of step 1: AMP => Adenosine. AMP + H2O <=> Adenosine + Orthophosphate (R00183, EC 3.1.3.5). Catalysed by 5'-nucleotidase: Hsero_4237; 5'/3'-nucleotidase: surE.
(4) Adenosine => Inosine. Adenosine + H2O <=> Inosine + Ammonia (R01560, EC 3.5.4.4). Catalysed by purine-nucleoside/S-methyl-5'-thioadenosine phosphorylase / adenosine deaminase: Hsero_3002.
(5) Inosine <=> Hypoxanthine. Inosine + Orthophosphate <=> Hypoxanthine + alpha-D-Ribose 1-phosphate (R01863, EC 2.4.2.1). Catalysed by purine-nucleoside/S-methyl-5'-thioadenosine phosphorylase / adenosine deaminase: Hsero_3002; purine/pyrimidine-nucleoside phosphorylase: Hsero_1427.
(6) Hypoxanthine => Xanthine. Hypoxanthine + NAD+ + H2O <=> Xanthine + NADH + H+ (R01768, EC 1.17.1.4). Catalysed by xanthine dehydrogenase small subunit: xdhA (Hsero_3262); xanthine dehydrogenase large subunit: xdhB (Hsero_3263).
(7) Xanthine => Urate. Xanthine + NAD+ + H2O <=> Urate + NADH + H+ (R02103, EC 1.17.1.4). Catalysed by xanthine dehydrogenase small subunit: xdhA; xanthine dehydrogenase large subunit: xdhB.

[Reaction sequence 6]
(1) IMP => N6-(1,2-Dicarboxyethyl)-AMP. GTP + IMP + L-Aspartate <=> GDP + Orthophosphate + N6-(1,2-Dicarboxyethyl)-AMP (R01135, EC 6.3.4.4). Catalysed by adenylosuccinate synthase: purA (Hsero_2943).
(2) N6-(1,2-Dicarboxyethyl)-AMP => AMP. N6-(1,2-Dicarboxyethyl)-AMP <=> Fumarate + AMP (R01083, EC 4.3.2.2). Catalysed by adenylosuccinate lyase: purB (Hsero_0686).
(3) AMP <=> ADP. ATP + AMP <=> 2 ADP (R00127, EC 2.7.4.3). Catalysed by adenylate kinase: adk (Hsero_1171).
(4) ADP <=> ATP. ATP + NDP <=> ADP + Nucleoside triphosphate (R00331, EC 2.7.4.6). Catalysed by nucleoside-diphosphate kinase: ndk.

[Reaction sequence 7]
(1) GMP => Guanosine. GMP + H2O <=> Guanosine + Orthophosphate (R01227, EC 3.1.3.5). Catalysed by 5'-nucleotidase: Hsero_4237; 5'/3'-nucleotidase: surE.
(2) Guanosine <=> Guanine. Guanosine + Orthophosphate <=> Guanine + alpha-D-Ribose 1-phosphate (R02147, EC 2.4.2.1). Catalysed by purine-nucleoside/S-methyl-5'-thioadenosine phosphorylase / adenosine deaminase: Hsero_3002; purine/pyrimidine-nucleoside phosphorylase: Hsero_1427.
(3) Guanine => Xanthine. Guanine + H2O <=> Xanthine + Ammonia (R01676, EC 3.5.4.3). Catalysed by guanine deaminase: guaD (Hsero_3265).
(4) Xanthine => Urate. Reaction R02103 (xdhA, xdhB), as in step 7 of reaction sequence 5.

[Further reactions]
* AMP => Adenine. AMP + H2O <=> Adenine + D-Ribose 5-phosphate (R00182, EC 3.2.2.4). Catalysed by AMP nucleosidase: amn (Hsero_3931).
* Adenine => Hypoxanthine. Adenine + H2O <=> Hypoxanthine + Ammonia (R01244, EC 3.5.4.2). Catalysed by adenine deaminase: add (Hsero_4254).
* dGTP => Deoxyguanosine. dGTP + H2O <=> Deoxyguanosine + Triphosphate (R01856, EC 3.1.5.1). Catalysed by dGTPase: dgt (Hsero_4185).
* dGMP => Deoxyguanosine. dGMP + H2O <=> Deoxyguanosine + Orthophosphate (R01968, EC 3.1.3.5). Catalysed by 5'-nucleotidase: Hsero_4237; 5'/3'-nucleotidase: surE.
* dGMP <=> dGDP. ATP + dGMP <=> ADP + dGDP (R02090, EC 2.7.4.8). Catalysed by guanylate kinase: gmk.
* Uracil => UMP. UMP + Diphosphate <=> Uracil + 5-Phospho-alpha-D-ribose 1-diphosphate (R00966, EC 2.4.2.9). Catalysed by uracil phosphoribosyltransferase: upp (Hsero_0700); pyrimidine operon attenuation protein / uracil phosphoribosyltransferase: pyrR (Hsero_0466).
* UMP => Uridine. UMP + H2O <=> Uridine + Orthophosphate (R00963, EC 3.1.3.5). Catalysed by 5'-nucleotidase: Hsero_4237; 5'/3'-nucleotidase: surE.
* Uridine <=> Uracil. Uridine + Orthophosphate <=> Uracil + alpha-D-Ribose 1-phosphate (R01876, EC 2.4.2.2). Catalysed by purine/pyrimidine-nucleoside phosphorylase: Hsero_1427.
* CMP => Cytidine. CMP + H2O <=> Cytidine + Orthophosphate (R00511, EC 3.1.3.5). Catalysed by 5'-nucleotidase: Hsero_4237; 5'/3'-nucleotidase: surE.
* CMP <=> CDP. ATP + CMP <=> ADP + CDP (R00512, EC 2.7.4.25). Catalysed by CMP/dCMP kinase: cmk (Hsero_3690).
* Cytidine <=> Cytosine. Cytidine + Orthophosphate <=> Cytosine + alpha-D-Ribose 1-phosphate (R02296, EC 2.4.2.2). Catalysed by purine/pyrimidine-nucleoside phosphorylase: Hsero_1427.
* dCTP => dCMP. dCTP + H2O <=> dCMP + Diphosphate (R01668, EC 3.6.1.12). Catalysed by dCTP diphosphatase: Hsero_0516.
* dUMP => dUDP. ATP + dUMP <=> ADP + dUDP (R02098, EC 2.7.4.9). Catalysed by dTMP kinase: tmk.
* dUMP => Deoxyuridine. dUMP + H2O <=> Deoxyuridine + Orthophosphate (R02102, EC 3.1.3.5). Catalysed by 5'-nucleotidase: Hsero_4237; 5'/3'-nucleotidase: surE.
* dCMP => Deoxycytidine. dCMP + H2O <=> Deoxycytidine + Orthophosphate (R01664, EC 3.1.3.5). Catalysed by 5'-nucleotidase: Hsero_4237; 5'/3'-nucleotidase: surE.
* dCMP <=> dCDP. ATP + dCMP <=> ADP + dCDP (R01665, EC 2.7.4.25). Catalysed by CMP/dCMP kinase: cmk.
* dCTP => dUTP. dCTP + H2O <=> dUTP + Ammonia (R02325, EC 3.5.4.13). Catalysed by dCTP deaminase: dcd (Hsero_3455).
* dTMP => Thymidine. dTMP + H2O <=> Thymidine + Orthophosphate (R01569, EC 3.1.3.5). Catalysed by 5'-nucleotidase: Hsero_4237; 5'/3'-nucleotidase: surE.
* Thymidine <=> Thymine. Thymidine + Orthophosphate <=> Thymine + 2-Deoxy-D-ribose 1-phosphate (R01570, EC 2.4.2.2). Catalysed by purine/pyrimidine-nucleoside phosphorylase: Hsero_1427.
* dTTP => dTMP. dTTP + H2O <=> dTMP + Diphosphate (R11323, EC 3.6.1.-). Catalysed by nucleoside triphosphate pyrophosphatase: maf (Hsero_3563).
* Adenosine <=> AMP. ATP + Adenosine <=> ADP + AMP (R00185, EC 2.7.1.20). Catalysed by adenosine kinase: Hsero_0385.
* Adenosine <=> Adenine. Adenosine + Orthophosphate <=> Adenine + alpha-D-Ribose 1-phosphate (R01561, EC 2.4.2.1). Catalysed by purine-nucleoside/S-methyl-5'-thioadenosine phosphorylase / adenosine deaminase: Hsero_3002; purine/pyrimidine-nucleoside phosphorylase: Hsero_1427.
* Xanthosine 5'-phosphate => Xanthosine. Xanthosine 5'-phosphate + H2O <=> Xanthosine + Orthophosphate (R02719, EC 3.1.3.5). Catalysed by 5'-nucleotidase: Hsero_4237; 5'/3'-nucleotidase: surE.
* Xanthosine <=> Xanthine. Xanthosine + Orthophosphate <=> Xanthine + alpha-D-Ribose 1-phosphate (R02297, EC 2.4.2.1). Catalysed by purine/pyrimidine-nucleoside phosphorylase: Hsero_1427.
* UTP => UMP. UTP + H2O <=> UMP + Diphosphate (R00662, EC 3.6.1.-). Catalysed by nucleoside triphosphate pyrophosphatase: maf.
* CTP => CMP. CTP + H2O <=> CMP + Diphosphate (R00515, EC 3.6.1.-). Catalysed by nucleoside triphosphate pyrophosphatase: maf.
* XTP => Xanthosine 5'-phosphate. XTP + H2O <=> Xanthosine 5'-phosphate + Diphosphate (R02720, EC 3.6.1.66). Catalysed by XTP/dITP diphosphohydrolase: Hsero_2134.
* dIDP <=> dITP. ATP + dIDP <=> ADP + dITP (R03530, EC 2.7.4.6). Catalysed by nucleoside-diphosphate kinase: ndk.
* dITP => 2'-Deoxyinosine 5'-phosphate. dITP + H2O <=> 2'-Deoxyinosine 5'-phosphate + Diphosphate (R03531, EC 3.6.1.66). Catalysed by XTP/dITP diphosphohydrolase: Hsero_2134.
* 2'-Deoxyinosine 5'-phosphate => Deoxyinosine. 2'-Deoxyinosine 5'-phosphate + H2O <=> Deoxyinosine + Orthophosphate (R12958, EC 3.1.3.5). Catalysed by 5'-nucleotidase: Hsero_4237; 5'/3'-nucleotidase: surE.
* IDP <=> ITP. ATP + IDP <=> ADP + ITP (R00722, EC 2.7.4.6). Catalysed by nucleoside-diphosphate kinase: ndk.
* dAMP <=> dADP. ATP + dAMP <=> ADP + dADP (R01547, EC 2.7.4.3). Catalysed by adenylate kinase: adk.
* dAMP => Deoxyadenosine. dAMP + H2O <=> Deoxyadenosine + Orthophosphate (R02088, EC 3.1.3.5). Catalysed by 5'-nucleotidase: Hsero_4237; 5'/3'-nucleotidase: surE.

The pathway described above: Nucleotide metabolism - Herbaspirillum seropedicae SmR1
KEGG pathway hse01232
Class: Pathway map

[Modules complete in this genome]
* Adenine ribonucleotide biosynthesis, IMP => ADP,ATP (M00049)
* Guanine ribonucleotide biosynthesis, IMP => GDP,GTP (M00050)
* Pyrimidine ribonucleotide biosynthesis, UMP => UDP/UTP,CDP/CTP (M00052)
* Deoxyribonucleotide biosynthesis, ADP/GDP/CDP/UDP => dATP/dGTP/dCTP/dUTP (M00053)
* Pyrimidine deoxyribonucleotide biosynthesis, UDP => dTTP (M00938)
* Guanine ribonucleotide degradation, GMP => Urate (M00959)
* Adenine ribonucleotide degradation, AMP => Urate (M00958)
